JX_bin_10_pep (JianfengLiu1/Biohydrogen_GEMs_iMeta): genome-scale metabolic model of an organism or community that the file does not name
File JX_bin_10_pep.xml in the GitHub repository JianfengLiu1/Biohydrogen_GEMs_iMeta.

The model has 1088 reactions, 778 metabolites and 338 genes. Metabolites by compartment: cytosol 525, extracellular space 164, periplasm 89.
The model file names no subsystems; reactions are grouped by the subsystem or pathway that their identifiers have in BiGG, VMH, KEGG or MetaCyc, so a group may be only a fragment of its pathway.

Subsystems (reactions, genes):
- Reactions with no subsystem: 171, 2
- Transport: 114, 60
- Nucleotide Salvage Pathway: 79, 39
- Transport, Inner Membrane: 56, 23
- Glycerophospholipid metabolism: 50, 8
- Alternate Carbon Metabolism: 48, 34
- Cofactor and Prosthetic Group Biosynthesis: 33, 20
- Amino Acid Metabolism: 31, 5
- Cell Envelope Biosynthesis: 21, 11
- Transport, extracellular: 21, 8
- Transport, Outer Membrane Porin: 20, 0
- Nucleotide Metabolism: 19, 7
- Methionine Metabolism: 19, 10
- Purine and Pyrimidine Biosynthesis: 18, 14
- Tyrosine, Tryptophan, and Phenylalanine Metabolism: 18, 12
- Pyrimidine metabolism: 18, 5
- Valine, leucine, and isoleucine metabolism: 16, 13
- Glycolysis / Gluconeogenesis: 16, 17
- Membrane Lipid Metabolism: 12, 4
- ATP-driven transport: 12, 5
- Inorganic Ion Transport and Metabolism: 12, 7
- Pentose phosphate pathway: 12, 10
- Murein Biosynthesis: 11, 5
- Histidine metabolism: 10, 7
- Amino acids and related molecules: 10, 9
- Murein Recycling: 9, 3
- Lipids: 9, 7
- Arginine and proline metabolism: 9, 7
- Cysteine Metabolism: 9, 8
- Butanoate metabolism: 8, 4
- Cofactor and Prosthetic Group Metabolism: 8, 5
- Nucleotides and nucleic acids: 6, 3
- Starch and sucrose metabolism: 6, 5
- Citric Acid Cycle: 6, 5
- Secondary transporters: 6, 3
- Exchange and demand reactions: 6, 0
- Metabolite Repair: 6, 1
- Fatty Acid Degradation: 5, 2
- Threonine and Lysine Metabolism: 5, 6
- Purine metabolism: 5, 3
- Valine, leucine and isoleucine degradation: 5, 3
- Folate Metabolism: 5, 5
- Xylan Metabolism: 5, 3
- Lipid Metabolism: 5, 2
- Pyruvate metabolism: 4, 3
- Nucleotides: 4, 1
- Oxidative Phosphorylation: 4, 2
- Transport of unknown mechanism: 4, 1
- Glycine and Serine Metabolism: 4, 3
- Glutamate metabolism: 4, 4
- Carbohydrate Metabolism: 4, 4
- Anaplerotic Reactions: 4, 5
- Fructose and mannose metabolism: 3, 2
- Alanine and Aspartate Metabolism: 3, 4
- Carbohydrates and related molecules: 3, 3
- Cellulose Metabolism: 3, 1
- Transport, Outer Membrane: 3, 0
- Polyprenyl Metabolism: 3, 1
- Fatty acid activation: 3, 1
- Fatty acid synthesis: 3, 4
- Mannan Metabolism: 3, 0
- NAD Metabolism: 3, 2
- Phenylalanine, tyrosine and tryptophan biosynthesis: 2, 2
- Aromatic Compound degradation: 2, 0
- Nitrogen metabolism: 2, 0
- PEP-dependent transporter: 2, 1
- Fatty Acid Metabolism: 2, 0
- Galactose metabolism: 2, 2
- Terpenoid backbone biosynthesis: 2, 1
- Glucan Metabolism: 2, 2
- Glyoxylate and dicarboxylate metabolism: 2, 2
- Amino acid metabolism: Valine, Leucine and Isoleucine biosynthesis: 2, 1
- Channel-type facilitator: 2, 3
- Biomass and maintenance functions: 2, 2
- Stickland Reaction: 2, 1
- Aminosugar metabolism: 2, 1
- Cell Wall/Membrane/Envelope Metabolism: 2, 2
- Lysine biosynthesis: 1, 1
- Alternate Carbon, Butanediol Metabolism: 1, 1
- Purine metabolism (De novo): 1, 1
- Sulfur metabolism: 1, 1
- ROS Detoxification: 1, 1
- Heavy Metal Tolerance: 1, 0
- Iron uptake and metabolism: 1, 0
- Cholesterol metabolism: 1, 1
- Glycine, serine and threonine metabolism: 1, 2
- One carbon pool by folate: 1, 1
- Teichoic acid biosynthesis: 1, 0
- Citrate cycle (TCA cycle): 1, 1
- Fatty acid elongation: 1, 4
- Laminarine Metabolism: 1, 2
- Cysteine and methionine metabolism: 1, 0
- Oxidoreduction of electron transfer metabolites: 1, 1
- Nitrite metabolism: 1, 0
- Other: 1, 0
- Ubiquinone and other terpenoid-quinone biosynthesis: 1, 0
- Central Metabolism: 1, 1
- Raffinose Metabolism: 1, 1
- Alternate Carbon source: 1, 1
- Alanine, aspartate and glutamate metabolism: 1, 1
- Folate biosynthesis: 1, 0
- Thiamine metabolism: 1, 2
- Amino sugar and nucleotide sugar metabolism: 1, 1

Biomass reaction Biomass reaction: 0.000223 10-Formyltetrahydrofolate + 0.513689 L-Alanine + 0.000223 S-Adenosyl-L-methionine + 0.295792 L-Arginine + 0.241055 L-Asparagine + 0.241055 L-Aspartate + 54.1248 ATP + 0.005205 Calcium + 0.005205 Chloride + 0.000576 Coenzyme A + 0.0001 Co2+ + 0.133508 CTP + 0.000709 Copper + 0.09158 L-Cysteine + 0.026166 DATP + 0.027017 DCTP + 0.027017 DGTP + 0.026166 DTTP + 0.000223 Flavin adenine dinucleotide oxidized + 0.006715 Fe2+ + 0.007808 Iron (Fe3+) + 0.26316 L-Glutamine + 0.26316 L-Glutamate + 0.612638 Glycine + 0.215096 GTP + 48.6015 H2O + 0.094738 L-Histidine + 0.290529 L-Isoleucine + 0.195193 Potassium + 0.450531 L-Leucine + 0.343161 L-Lysine + 0.153686 L-Methionine + 0.008675 Magnesium + 0.000223 5,10-Methylenetetrahydrofolate + 0.000691 Manganese + 0.0001 Menaquinol 8 + 0.001831 Nicotinamide adenine dinucleotide + 0.000447 Nicotinamide adenine dinucleotide phosphate + 0.185265 L-Phenylalanine + 0.221055 L-Proline + 0.000223 Pyridoxal 5'-phosphate + 0.000223 Riboflavin C17H20N4O6 + 0.215792 L-Serine + 0.004338 Sulfate + 0.000223 5,6,7,8-Tetrahydrofolate + 0.000223 Thiamine diphosphate + 0.253687 L-Threonine + 0.056843 L-Tryptophan + 0.137896 L-Tyrosine + 0.1 Undecaprenyl-diphospho-N-acetylmuramoyl-(N-acetylglucosamine)-L-ala-D-glu-meso-2,6-diaminopimeloyl-D-ala-D-ala + 0.144104 UTP + 0.423162 L-Valine + 0.000341 Zinc => 53.95 ADP + 53.95 H+ + 53.9457 Phosphate + 0.773903 Diphosphate